One subsystem of Gut microbiome atlas model msp_0011, a genome-scale metabolic model of Bacteroides thetaiotaomicron (metagenomic species pangenome msp_0011): 11 reactions.
The model file names no subsystems; reactions are grouped by the subsystem or pathway that their identifiers have in BiGG, VMH, KEGG or MetaCyc, so a group may be only a fragment of its pathway.

- 4-Carboxy-4-hydroxy-2-oxoadipate → Pyruvate + Oxaloacetate in the cytosol. 4-Hydroxy-4-carboxymethyl-2-oxoglutarate pyruvate-lyase (EC 4.1.3.17), no gene assigned.
- 2 Pyruvate → Parapyruvate in the cytosol. 4-Hydroxy-4-methyl-2-oxoglutarate pyruvate-lyase (EC 4.1.3.17), no gene assigned.
- NADPH + H+ + Acetoacetyl-CoA → NADP + (S)-3-Hydroxybutyryl-CoA in the cytosol. (S)-3-Hydroxybutanoyl-CoA:NADP+ oxidoreductase (EC 1.1.1.157), no gene assigned.
- H2O + 2-Hydroxymuconic semialdehyde → Formate + H+ + Oxopent-4-enoate in the cytosol. 2-hydroxymuconic semi-aldehyde (EC 3.7.1.9), no gene assigned.
- H+ + Glutaconyl-1-CoA → CO2 + Crotonyl-CoA in the cytosol. Glutaconyl-1-CoA carboxy-lyase (EC 4.1.1.70), no gene assigned.
- H+ + 4-Carboxymuconolactone ⇌ CO2 + 3-oxoadipate-enol-lactone in the cytosol. 4-Carboxymuconolactone carboxy-lyase (EC 4.1.1.44), no gene assigned.
- H2O + 3-oxoadipate-enol-lactone → H+ + 3-Oxoadipate in the cytosol. 4-Carboxymethylbut-3-en-4-olide enol-lactonohydrolase (EC 3.1.1.24), no gene assigned.
- NAD + 2-Hydroxy-2-hydropyrone-4,6-dicarboxylate → NADH + H+ + 2-Pyrone-4,6-dicarboxylate in the cytosol. 2-Hydroxy-2-hydropyrone-4,6-dicarboxylate:NAD+ 6-oxidoreductase (EC 1.2.1.45), no gene assigned.
- NADP + 2-Hydroxy-2-hydropyrone-4,6-dicarboxylate ⇌ NADPH + H+ + 2-Pyrone-4,6-dicarboxylate in the cytosol. 2-Hydroxy-2-hydropyrone-4,6-dicarboxylate:NADP+ 6-oxidoreductase (EC 1.2.1.45), no gene assigned.
- 4-Carboxy-4-hydroxy-2-oxoadipate ⇌ H2O + 4-Oxalomesaconate in the cytosol. 2-Hydroxy-4-oxobutane-1,2,4-tricarboxylate 2,3-hydro-lyase (EC 4.2.1.83), no gene assigned.
- 2-Hydroxy-2-hydropyrone-4,6-dicarboxylate ⇌ 4-Carboxy-2-hydroxymuconate semialdehyde in the cytosol. 2-Hydroxy-2-hydropyrone-4,6-dicarboxylate lyase (decyclizing) (EC 5.5.1.1), no gene assigned.

Subsystem: Benzoate degradation